1496.6007.PATRIC.KEGGprot.bhi (csbl/cdifficile_diet_interactions): Arginine and proline metabolism
Organism: an organism or community that the file does not name
23 reactions and 47 genes.
The model file names no subsystems; reactions are grouped by the subsystem or pathway that their identifiers have in BiGG, VMH, KEGG or MetaCyc, so a group may be only a fragment of its pathway.
Gene identifiers with a prefix, such as deu:DBW_0111, appear to be sequence matches in KEGG and can belong to other species.

1. 5-Aminopentanoate:lipoate oxidoreductase (cyclizing) (rxn15368_c), EC 1.21.4.1
   (R)-Lipoic acid + 5-Aminopentanoate <-> Dihydrolipoate + D-Proline  (cytosol)
   Genes: deu:DBW_0111 or cdf:CD630_32440 or ccha:ELD05_12230 or btp:D805_1400 or aft:BBF96_15365 or cdf:CD630_04420 or toc:Toce_1683 or toc:Toce_1679 or cdf:CD630_32410

2. L-erythro-4-Hydroxyglutamate:2-oxoglutarate aminotransferase (rxn32253_c), EC 2.6.1.1, 2.6.1.23
   (2S,4R)-2-amino-4-hydroxypentanedioate + 2-Oxoglutarate <-> (2R)-2-hydroxy-4-oxopentanedioate + L-Glutamate  (cytosol)
   Genes: cdf:CD630_01070 or cdf:CD630_13390 or pdc:CDIF630_03092

3. Amino-Acid N-Acetyltransferase (rxn33610_c), EC 2.3.1.1
   Acetyl-CoA + L-Glutamate -> N-Acetyl-L-glutamate + CoA + H+  (cytosol)
   Genes: psyt:DSAG12_03930 or dsy:DSY1415 or cdf:CD630_20330 or mfz:AOB57_009545

4. 2-N-acetyl-L-ornithine:L-glutamate N-acetyltransferase (rxn38121_c), EC 2.3.1.35
   L-Glutamate + N-Acetylornithine <-> Ornithine + N-Acetyl-L-glutamate  (cytosol)
   Genes: cdf:CD630_20330

5. 2-N-acetyl-L-ornithine amidohydrolase (rxn30596_c), EC 3.5.1.14, 3.5.1.16
   N-Acetylornithine + H2O <-> Acetate + Ornithine  (cytosol)
   Genes: nth:Nther_1854 or cdc:CD196_0319

6. N-acetyl-L-citrulline amidohydrolase (rxn28377_c), EC 3.5.1.16
   N-Acetyl-L-citrulline + H2O <-> Citrulline + Acetate  (cytosol)
   Genes: nth:Nther_1854 or cdc:CD196_0319

7. Carbamoyl-phosphate:L-ornithine carbamoyltransferase (rxn28051_c), EC 2.1.3.3
   Ornithine + Carbamoylphosphate -> Phosphate + H+ + Citrulline  (cytosol)
   Genes: cdf:CD630_20300 or csci:HDCHBGLK_00892

8. L-Ornithine Ammonia-Lyase (Cyclizing; L-Proline-Forming) (rxn00471_c), EC 4.3.1.12
   Ornithine -> L-Proline + NH3  (cytosol)
   Genes: cdf:CD630_05440

9. Proline Racemase (rxn00933_c), EC 5.1.1.4
   L-Proline -> D-Proline  (cytosol)
   Genes: apra:G3A50_21160 or cdf:CD630_32370

10. 1-pyrroline-5-carboxylate reductase (rxn38909_c), EC 1.5.1.2
   NADP + L-Proline <-> 1-Pyrroline-5-carboxylate + NADPH + 2 H+  (cytosol)
   Genes: tphg:FUT81_06700 or cdf:CD630_32810 or cdf:CD630_14950 or fpla:A4U99_07255

11. 1-pyrroline-5-carboxylate reductase (rxn38910_c), EC 1.5.1.2
   NAD + L-Proline <-> NADH + 2 H+ + 1-Pyrroline-5-carboxylate  (cytosol)
   Genes: tphg:FUT81_06700 or cdf:CD630_32810 or cdf:CD630_14950 or fpla:A4U99_07255

12. Ornithine Decarboxylase (rxn31977_c), EC 4.1.1.17
   Ornithine + H+ -> CO2 + Putrescine  (cytosol)
   Genes: nsh:GXM_10276

13. Acetyl-Coa:Putrescine N-Acetyltransferase (rxn00855_c), EC 2.3.1.57
   Putrescine + Acetyl-CoA -> N-Acetylputrescine + CoA + H+  (cytosol)
   Genes: bmyc:DJ92_5606 or fno:Fnod_1206 or cad:Curi_c28520 or erd:G7062_03840 or cdf:CD630_12120

14. Creatinine amidohydrolase (rxn01374_c), EC 3.5.2.10
   Creatinine + H2O <-> Creatine  (cytosol)
   Genes: crs:FQB35_12790

15. Urea-1-carboxylate amidohydrolase (rxn00002_c), EC 3.5.1.54
   Allophanate + H2O + 3 H+ -> 2 CO2 + 2 NH3  (cytosol)
   Genes: rle:pRL100433 or ndp:E2C04_14660

16. 4-Guanidinobutanamide amidohydrolase (rxn38142_c), EC 3.5.1.4
   4-Guanidinobutanamide + H2O -> 4-Guanidinobutanoate + NH3  (cytosol)
   Genes: lagg:B0E33_10030 or fbt:D770_25305 or vei:Veis_0353

17. Agmatinase (rxn33452_c), EC 3.5.3.11
   Agmatine + H2O -> Urea + Putrescine  (cytosol)
   Genes: cdf:CD630_08910

18. N4-Acetylaminobutanal:NAD+ oxidoreductase (rxn33696_c), EC 1.2.1.3
   N4-Acetylaminobutanal + H2O + NAD <-> 4-Acetamidobutanoate + NADH + 2 H+  (cytosol)
   Genes: cdf:CD630_22060

19. 4-Aminobutyraldehyde:NAD+ oxidoreductase (rxn33132_c), EC 1.2.1.3
   4-Aminobutanal + H2O + NADP <-> GABA + NADPH + 2 H+  (cytosol)
   Genes: cdf:CD630_22060

20. rxn05124 (rxn05124_c), EC 1.4.3.-, 1.4.3.M3
   gamma-L-Glutamylputrescine + H2O + O2 -> gamma-glutamyl-gamma-butyraldehyde + NH3 + H2O2  (cytosol)
   Genes: bcoh:BC6307_06830 or btt:HD73_0482

21. Creatinine iminohydrolase (rxn02090_c), EC 3.5.4.1, 3.5.4.21
   H2O + H+ + Creatinine <-> N-Methylhydantoin + NH3  (cytosol)
   Genes: loki:Lokiarch_40350

22. N-Methylimidazolidine-2,4-dione amidohydrolase (ATP-hydrolysing) (rxn02281_c), EC 3.5.2.14
   N-Methylhydantoin + 2 H2O + ATP -> N-Carbamoylsarcosine + ADP + Phosphate + 2 H+  (cytosol)
   Genes: emu:EMQU_0249 or rhu:A3Q40_03845

23. Atp:L-Arginine Nomega-Phosphotransferase (rxn00396_c), EC 2.7.3.3
   ATP + L-Arginine <-> Phosphoarginine + ADP + H+  (cytosol)
   Genes: nsa:Nitsa_0767